One subsystem of 208480.4 (emmamglass/ProbioticsAndWomensHealth), a genome-scale metabolic model of Bowdeniella nasicola: 18 reactions and 24 genes.
The model file names no subsystems; reactions are grouped by the subsystem or pathway that their identifiers have in BiGG, VMH, KEGG or MetaCyc, so a group may be only a fragment of its pathway.
Identifiers like pac:PPA1820 are KEGG genes, often of other species, which seem to stand in for this genome's matching genes.

1. chitobiose N-acetylglucosaminohydrolase, EC 3.2.1.52
   Chitobiose + H2O ⇌ 2 N-Acetyl-beta-D-glucosamine  (cytosol)
   Genes: pac:PPA1820 or hhd:HBHAL_2473 or gdj:Gdia_1396 or psei:GCE65_03260 or flh:EJ997_00570 or tdf:H9L22_13945

2. Protein-N(pai)-phosphohistidine:sugar N(pai)-phosphotransferase, EC 2.7.1.69
   Protein N-pros-phosphohistidine + N-Acetyl-beta-D-glucosamine ⇌ N-Acetyl-D-glucosamine 6-phosphate + Protein histidine  (cytosol)
   Genes: cted:CTEST_11510 or psei:GCE65_11830

3. N-Acetyl-D-glucosamine-6-phosphate amidohydrolase, EC 3.5.1.25
   H2O + N-Acetyl-D-glucosamine 6-phosphate ⇌ Acetate + D-Glucosamine phosphate  (cytosol)
   Genes: avc:NCTC10951_00139 or ssyi:EKG83_45700

4. D-Glucosamine-6-Phosphate Aminohydrolase (Ketol Isomerizing), EC 3.5.99.6
   D-Glucosamine phosphate + H2O ⇌ NH3 + 6-O-phosphonato-beta-D-fructofuranose  (cytosol)
   Genes: msm:MSMEG_2118

5. Phosphoglucosamine Mutase, EC 5.4.2.10
   D-Glucosamine phosphate ⇌ D-Glucosamine1-phosphate  (cytosol)
   Genes: gez:FE251_13010

6. Glucosamine-1-Phosphate N-Acetyltransferase, EC 2.3.1.157
   Acetyl-CoA + D-Glucosamine1-phosphate → CoA + H+ + N-Acetyl-D-glucosamine1-phosphate  (cytosol)
   Genes: xyl:ET495_00025

7. Udp-N-Acetylglucosamine Diphosphorylase, EC 2.7.7.23
   N-Acetyl-D-glucosamine1-phosphate + UTP ⇌ PPi + UDP-N-acetylglucosamine  (cytosol)
   Genes: xyl:ET495_00025

8. UDP-N-acetyl-D-glucosamine:NAD+ 6-oxidoreductase, EC 1.1.1.136
   H2O + 2 NAD + UDP-N-acetylglucosamine ⇌ UDP-N-acetyl-D-glucosaminouronate + 2 NADH + 3 H+  (cytosol)
   Genes: actz:CWT12_09330

9. UDP-N-acetyl-D-glucosamine 2-epimerase, EC 5.1.3.14
   UDP-N-acetylglucosamine ⇌ UDP-N-acetyl-D-mannosamine  (cytosol)
   Genes: avu:BK816_08460

10. Phosphoenolpyruvate:Udp-N-Acetyl-D-Glucosamine 1-Carboxyvinyl-Transferase, EC 2.5.1.7
   UDP-N-acetylglucosamine + Phosphoenolpyruvate → UDP-N-acetylglucosamine enolpyruvate + Phosphate  (cytosol)
   Genes: cceu:CBR64_00970

11. UDP-N-acetylmuramate:NADP+ oxidoreductase, EC 1.1.1.158, 1.3.1.98
   UDP-MurNAc + NADP ⇌ UDP-N-acetylglucosamine enolpyruvate + NADPH + H+  (cytosol)
   Genes: gez:FE251_13425

12. UDP-N-acetylmuramate:NADP+ oxidoreductase, EC 1.1.1.158, 1.3.1.98
   UDP-MurNAc + NAD ⇌ NADH + H+ + UDP-N-acetylglucosamine enolpyruvate  (cytosol)
   Genes: gez:FE251_13425

13. Atp:D-Glucosamine 6-Phosphotransferase, EC 2.7.1.1, 2.7.1.8
   GLUM + ATP ⇌ ADP + H+ + D-Glucosamine phosphate  (cytosol)
   Genes: acij:JS278_00076

14. N-Acetyl-D-glucosamine 6-phosphate 2-epimerase, EC 5.1.3.9
   N-Acetyl-D-glucosamine 6-phosphate ⇌ N-Acetylmannosamine 6-phosphate  (cytosol)
   Genes: cmv:CMUST_05120

15. N-Acetylmuramate 6-Phosphate Hydro-Lyase (N-Acetyl-D-Glucosamine 6-Phosphate Forming), EC 4.2.1.126
   2-acetamido-3-O-[(1R)-1-carboxylatoethyl]-2-deoxy-6-O-phosphonato-beta-D-glucopyranose + H2O ⇌ D-Lactate + N-Acetyl-D-glucosamine 6-phosphate  (cytosol)
   Genes: tdf:H9L22_12580

16. Protein-N(pai)-phosphohistidine:sugar N(pai)-phosphotransferase, EC 2.7.1.69
   N-Acetylmuramate + Protein N-pros-phosphohistidine ⇌ 2-acetamido-3-O-[(1R)-1-carboxylatoethyl]-2-deoxy-6-O-phosphonato-beta-D-glucopyranose + Protein histidine  (cytosol)
   Genes: sesp:BN6_63340 or cted:CTEST_11505

17. N-Acetylneuraminate pyruvate-lyase (N-acetyl-D-mannosamine-forming), EC 4.1.3.3
   5-acetamido-3,5-dideoxy-D-glycero-beta-D-galacto-non-2-ulopyranosonate ⇌ N-Acetyl-D-mannosamine + Pyruvate  (cytosol)
   Genes: brx:BH708_15090

18. rxn07474, EC 2.6.1.87, 2.6.1.92
   UDP-L-Ara4O + L-Glutamate ⇌ UDP-L-Ara4N + 2-Oxoglutarate  (cytosol)
   Genes: pfo:Pfl01_2841

Subsystem: Amino sugar and nucleotide sugar metabolism